# Cardiolipin Biosynthesis CL(18:4(6Z,9Z,12Z,15Z)/18:4(6Z,9Z,12Z,15Z)/18:1(9Z)/20:2(11Z,14Z)) (SMP0220085)

Organism: Homo sapiens
Category: Metabolite Pathway / Metabolic

## Summary
Cardiolipin (CL) is an important component of the inner mitochondrial membrane where it constitutes about 20% of the total lipid composition. It is essential for the optimal function of numerous enzymes that are involved in mitochondrial energy metabolism (Wikipedia). Cardiolipin biosynthesis occurs mainly in the mitochondria, but there also exists an alternative synthesis route for CDP-diacylglycerol that takes place in the endoplasmic reticulum. This second route may supplement this pathway. All membrane-localized enzymes are coloured dark green in the image. First, dihydroxyacetone phosphate (or glycerone phosphate) from glycolysis is used by the cytosolic enzyme glycerol-3-phosphate dehydrogenase [NAD(+)] to synthesize sn-glycerol 3-phosphate. Second, the mitochondrial outer membrane enzyme glycerol-3-phosphate acyltransferase esterifies an acyl-group to the sn-1 position of sn-glycerol 3-phosphate to form 1-acyl-sn-glycerol 3-phosphate (lysophosphatidic acid or LPA). Third, the enzyme 1-acyl-sn-glycerol-3-phosphate acyltransferase converts LPA into phosphatidic acid (PA or 1,2-diacyl-sn-glycerol 3-phosphate) by esterifying an acyl-group to the sn-2 position of the glycerol backbone. PA is then transferred to the inner mitochondrial membrane to continue cardiolipin synthesis. Fourth, magnesium-dependent phosphatidate cytidylyltransferase catalyzes the conversion of PA into CDP-diacylglycerol. Fifth, CDP-diacylglycerol--glycerol-3-phosphate 3-phosphatidyltransferase synthesizes phosphatidylglycerophosphate (PGP). Sixth, phosphatidylglycerophosphatase and protein-tyrosine phosphatase dephosphorylates PGP to form phosphatidylglycerol (PG). Last, cardiolipin synthase catalyzes the synthesis of cardiolipin by transferring a phosphatidyl group from a second CDP-diacylglycerol to PG. It requires a divalent metal cation cofactor.

## Proteins
Glycerol-3-phosphate dehydrogenase [NAD(+)], cytoplasmic (GPD1, P21695); 1-Acyl-sn-glycerol-3-phosphate acyltransferase epsilon (AGPAT5, Q9NUQ2); Phosphatidate cytidylyltransferase 2 (CDS2, O95674); CDP-diacylglycerol--glycerol-3-phosphate 3-phosphatidyltransferase, mitochondrial (PGS1, Q32NB8); Phosphatidylglycerophosphatase and protein-tyrosine phosphatase 1 (PTPMT1, Q8WUK0); Cardiolipin synthase (CRLS1, Q9UJA2); Glycerol-3-phosphate acyltransferase

## Genes in the diagram
GPAM

## Metabolites
Coenzyme A; Cytidine monophosphate; Cytidine triphosphate; Dihydroxyacetone phosphate; Glycerol 3-phosphate; Hydrogen Ion; LysoPA(18:4(6Z,9Z,12Z,15Z)/0:0); NAD; NADH; PA(18:4(6Z,9Z,12Z,15Z)/18:4(6Z,9Z,12Z,15Z)); PG(16:0/16:0); Phosphate; Pyrophosphate; Stearidonoyl-CoA; Water

## Reactions among these elements
1. Dihydroxyacetone phosphate + NADH => Glycerol 3-phosphate + NAD; enzyme: Glycerol-3-phosphate dehydrogenase [NAD(+)], cytoplasmic (GPD1)
2. Stearidonoyl-CoA + Glycerol 3-phosphate => Coenzyme A + LysoPA(18:4(6Z,9Z,12Z,15Z)/0:0); enzyme: Glycerol-3-phosphate acyltransferase (GPAM)
3. LysoPA(18:4(6Z,9Z,12Z,15Z)/0:0) + Stearidonoyl-CoA => Coenzyme A + PA(18:4(6Z,9Z,12Z,15Z)/18:4(6Z,9Z,12Z,15Z)); enzyme: 1-Acyl-sn-glycerol-3-phosphate acyltransferase epsilon

## References
PMID 16678169, PMID 21173190, PMID 22409430, PMID 18238778, PMID 24549054, PMID 7772607, PMID 14702039, PMID 17974005